Arachidonic acid metabolism in Microbulbifer mangrovi
Subsystem of 927787.3 (emmamglass/ProbioticsAndWomensHealth), a genome-scale metabolic model of Microbulbifer mangrovi. It holds 4 reactions and 5 genes.
The model file names no subsystems; reactions are grouped by the subsystem or pathway that their identifiers have in BiGG, VMH, KEGG or MetaCyc, so a group may be only a fragment of its pathway.
Gene identifiers with a prefix, such as hoh:Hoch_4302, appear to be sequence matches in KEGG and can belong to other species.

reaction | equation | compartment | EC | gene rule | PMID
(5Z,13E)-(15S)-9alpha,11alpha,15-trihydroxyprosta-5,13- | Dinoprostone + NADPH + H+ <=> PGF2a + NADP | cytosol | 1.1.1.184, 1.1.1.189 | hoh:Hoch_4302 | -
Glutathione: 15-HPETE oxidoreductase | 15(S)-HPETE + 2 GSH => 15(S)-HETE + H2O + Oxidized glutathione | cytosol | 1.11.1.9 | mhyd:GTQ55_04300 or pzh:CX676_05785 or tum:CBW65_10780 | -
Glutathione: 5-HPETE oxidoreductase | 5(S)-HPETE + 2 GSH => 5-HETE + H2O + Oxidized glutathione | cytosol | 1.11.1.9 | mhyd:GTQ55_04300 or pzh:CX676_05785 or tum:CBW65_10780 | -
(7E,9E,11Z,14Z)-(5S,6S)-5,6-Epoxyicosa-7,9,11,14-Tetraenoate Hydrolase | Leukotriene B4 => LTA4 + H2O | cytosol | 3.3.2.6 | maga:Mag101_16315 | -

Genes: hoh:Hoch_4302, mhyd:GTQ55_04300, pzh:CX676_05785, tum:CBW65_10780, maga:Mag101_16315